# Cardiolipin Biosynthesis CL(14:0/14:0/14:0/14:0) (SMP0096162, PW097185)

Organism: Drosophila melanogaster
Category: Metabolic

## Reactions
1. NADH + Dihydroxyacetone phosphate + Hydrogen Ion => NAD + Glycerol 3-phosphate; enzyme: Glycerol-3-phosphate dehydrogenase [NAD(+)], cytoplasmic (Gpdh)
2. Tetradecanoyl-CoA + Glycerol 3-phosphate => Coenzyme A + LPA(14:0/0:0); enzyme: BcDNA.GH07066 (mino)
3. LPA(14:0/0:0) + Tetradecanoyl-CoA => Coenzyme A + PA(14:0/14:0); enzyme: 1-acyl-sn-glycerol-3-phosphate acyltransferase (Agpat1)
4. Transport: PA(14:0/14:0) [Mitochondrial Outer Membrane] => PA(14:0/14:0) [Mitochondrial Inner Membrane]
5. PA(14:0/14:0) + Cytidine triphosphate => CDP-DG(14:0/14:0) + Pyrophosphate; enzyme: Phosphatidate cytidylyltransferase (CdsA-RA); EC 2.7.7.41
6. CDP-DG(14:0/14:0) + Glycerol 3-phosphate => Cytidine monophosphate + PGP(14:0/14:0); enzyme: CDP-diacylglycerol--glycerol-3-phosphate 3-phosphatidyltransferase (PL D); EC 2.7.8.5
7. Water + PGP(14:0/14:0) => PG(14:0/14:0) + Phosphate; enzyme: Phosphatidylglycerophosphatase and protein-tyrosine phosphatase 1 (PTPMT1)
8. CDP-DG(14:0/14:0) + PG(14:0/14:0) => Cytidine monophosphate + CL(14:0/14:0/14:0/14:0); enzyme: Probable cardiolipin synthase (CMP-forming) (CLS)

## Linked pathways
Glycolysis via Dihydroxyacetone phosphate

## Proteins
Phosphatidate cytidylyltransferase (CdsA-RA, B6IDT4); BcDNA.GH07066 (mino, Q9Y137); 1-acyl-sn-glycerol-3-phosphate acyltransferase (Agpat1, Q9VYJ4); Glycerol-3-phosphate dehydrogenase [NAD(+)], cytoplasmic (Gpdh, Q9VML0); CDP-diacylglycerol--glycerol-3-phosphate 3-phosphatidyltransferase (PL D, Q9VE36); Phosphatidylglycerophosphatase and protein-tyrosine phosphatase 1 (PTPMT1, Q9VCI6); Probable cardiolipin synthase (CMP-forming) (CLS, Q9VBN4)

## Metabolites
CDP-DG(14:0/14:0); CL(14:0/14:0/14:0/14:0); Coenzyme A; Cytidine monophosphate; Cytidine triphosphate; Dihydroxyacetone phosphate; Glycerol 3-phosphate; Hydrogen Ion; LPA(14:0/0:0); NAD; NADH; PA(14:0/14:0); PG(14:0/14:0); PGP(14:0/14:0); Phosphate; Pyrophosphate; Tetradecanoyl-CoA; Water

## Description
Cardiolipin (CL) is an important component of the inner mitochondrial membrane where it constitutes about 20% of the total lipid composition. It is essential for the optimal function of numerous enzymes that are involved in mitochondrial energy metabolism (Wikipedia). Cardiolipin biosynthesis occurs mainly in the mitochondria, but there also exists an alternative synthesis route for CDP-diacylglycerol that takes place in the endoplasmic reticulum. This second route may supplement this pathway. All membrane-localized enzymes are coloured dark green in the image. First, dihydroxyacetone phosphate (or glycerone phosphate) from glycolysis is used by the cytosolic enzyme glycerol-3-phosphate dehydrogenase [NAD(+)] to synthesize sn-glycerol 3-phosphate. Second, the mitochondrial outer membrane enzyme glycerol-3-phosphate acyltransferase esterifies an acyl-group to the sn-1 position of sn-glycerol 3-phosphate to form 1-acyl-sn-glycerol 3-phosphate (lysophosphatidic acid or LPA). Third, the enzyme 1-acyl-sn-glycerol-3-phosphate acyltransferase converts LPA into phosphatidic acid (PA or 1,2-diacyl-sn-glycerol 3-phosphate) by esterifying an acyl-group to the sn-2 position of the glycerol backbone. PA is then transferred to the inner mitochondrial membrane to continue cardiolipin synthesis. Fourth, magnesium-dependent phosphatidate cytidylyltransferase catalyzes the conversion of PA into CDP-diacylglycerol. Fifth, CDP-diacylglycerol--glycerol-3-phosphate 3-phosphatidyltransferase synthesizes phosphatidylglycerophosphate (PGP). Sixth, phosphatidylglycerophosphatase and protein-tyrosine phosphatase dephosphorylates PGP to form phosphatidylglycerol (PG). Last, cardiolipin synthase catalyzes the synthesis of cardiolipin by transferring a phosphatidyl group from a second CDP-diacylglycerol to PG. It requires a divalent metal cation cofactor.